# Cardiolipin Biosynthesis CL(i-12:0/19:0/i-20:0/24:0) (SMP0245517)

Organism: Homo sapiens
Category: Metabolite Pathway / Metabolic

## Reactions among these elements
1. Dihydroxyacetone phosphate + NADH => Glycerol 3-phosphate + NAD; catalysed by Glycerol-3-phosphate dehydrogenase [NAD(+)], cytoplasmic (GPD1)
2. Isododecanoyl-CoA + Glycerol 3-phosphate => Coenzyme A + LysoPA(i-12:0/0:0); catalysed by Glycerol-3-phosphate acyltransferase (GPAM)

## Proteins
Glycerol-3-phosphate dehydrogenase [NAD(+)], cytoplasmic (GPD1, P21695); 1-Acyl-sn-glycerol-3-phosphate acyltransferase epsilon (AGPAT5, Q9NUQ2); Phosphatidate cytidylyltransferase 2 (CDS2, O95674); CDP-diacylglycerol--glycerol-3-phosphate 3-phosphatidyltransferase, mitochondrial (PGS1, Q32NB8); Phosphatidylglycerophosphatase and protein-tyrosine phosphatase 1 (PTPMT1, Q8WUK0); Cardiolipin synthase (CRLS1, Q9UJA2); Glycerol-3-phosphate acyltransferase

## Genes in the diagram
GPAM

## Metabolites
Coenzyme A; Cytidine monophosphate; Cytidine triphosphate; Dihydroxyacetone phosphate; Glycerol 3-phosphate; Hydrogen Ion; Isododecanoyl-CoA; LysoPA(i-12:0/0:0); NAD; NADH; Nonadecanoyl-CoA; PG(16:0/16:0); Phosphate; Pyrophosphate; Water

## Description
Cardiolipin (CL) is an important component of the inner mitochondrial membrane where it constitutes about 20% of the total lipid composition. It is essential for the optimal function of numerous enzymes that are involved in mitochondrial energy metabolism (Wikipedia). Cardiolipin biosynthesis occurs mainly in the mitochondria, but there also exists an alternative synthesis route for CDP-diacylglycerol that takes place in the endoplasmic reticulum. This second route may supplement this pathway. All membrane-localized enzymes are coloured dark green in the image. First, dihydroxyacetone phosphate (or glycerone phosphate) from glycolysis is used by the cytosolic enzyme glycerol-3-phosphate dehydrogenase [NAD(+)] to synthesize sn-glycerol 3-phosphate. Second, the mitochondrial outer membrane enzyme glycerol-3-phosphate acyltransferase esterifies an acyl-group to the sn-1 position of sn-glycerol 3-phosphate to form 1-acyl-sn-glycerol 3-phosphate (lysophosphatidic acid or LPA). Third, the enzyme 1-acyl-sn-glycerol-3-phosphate acyltransferase converts LPA into phosphatidic acid (PA or 1,2-diacyl-sn-glycerol 3-phosphate) by esterifying an acyl-group to the sn-2 position of the glycerol backbone. PA is then transferred to the inner mitochondrial membrane to continue cardiolipin synthesis. Fourth, magnesium-dependent phosphatidate cytidylyltransferase catalyzes the conversion of PA into CDP-diacylglycerol. Fifth, CDP-diacylglycerol--glycerol-3-phosphate 3-phosphatidyltransferase synthesizes phosphatidylglycerophosphate (PGP). Sixth, phosphatidylglycerophosphatase and protein-tyrosine phosphatase dephosphorylates PGP to form phosphatidylglycerol (PG). Last, cardiolipin synthase catalyzes the synthesis of cardiolipin by transferring a phosphatidyl group from a second CDP-diacylglycerol to PG. It requires a divalent metal cation cofactor.

## References
PMID 16678169, PMID 21173190, PMID 22409430, PMID 16460752, PMID 24549054, PMID 7772607, PMID 14702039, PMID 17974005